Amino Sugar and Nucleotide Sugar Metabolism II (SMP0440443)

Organism: Pseudomonas fluorescens SBW25
Category: Metabolite Pathway / Metabolic
Propagated by homology from SMP0000906

Summary
The synthesis of amino sugars and nucleotide sugars starts with the phosphorylation of N-Acetylmuramic acid (MurNac) through its transport from the periplasmic space to the cytoplasm. Once in the cytoplasm, MurNac and water undergo a reversible reaction through a N-acetylmuramic acid 6-phosphate etherase, producing a D-lactic acid and N-Acetyl-D-Glucosamine 6-phosphate. This latter compound can also be introduced into the cytoplasm through a phosphorylating PTS permase in the inner membrane that allows for the transport of N-Acetyl-D-glucosamine from the periplasmic space. N-Acetyl-D-Glucosamine 6-phosphate can also be obtained from chitin dependent reactions. Chitin is hydrated through a bifunctional chitinase to produce chitobiose. This in turn gets hydrated by a beta-hexosaminidase to produce N-acetyl-D-glucosamine. The latter undergoes an atp dependent phosphorylation leading to the production of N-Acetyl-D-Glucosamine 6-phosphate. N-Acetyl-D-Glucosamine 6-phosphate is then be deacetylated in order to produce Glucosamine 6-phosphate through a N-acetylglucosamine-6-phosphate deacetylase. This compound can either be isomerized or deaminated into Beta-D-fructofuranose 6-phosphate through a glucosamine-fructose-6-phosphate aminotransferase and a glucosamine-6-phosphate deaminase respectively. Glucosamine 6-phosphate undergoes a reversible reaction to glucosamine 1 phosphate through a phosphoglucosamine mutase. This compound is then acetylated through a bifunctional protein glmU to produce a N-Acetyl glucosamine 1-phosphate. N-Acetyl glucosamine 1-phosphate enters the nucleotide sugar synthesis by reacting with UTP and hydrogen ion through a bifunctional protein glmU releasing pyrophosphate and a Uridine diphosphate-N-acetylglucosamine.This compound can either be isomerized into a UDP-N-acetyl-D-mannosamine or undergo a reaction with phosphoenolpyruvic acid through UDP-N-acetylglucosamine 1-carboxyvinyltransferase releasing a phosphate and a UDP-N-Acetyl-alpha-D-glucosamine-enolpyruvate. UDP-N-acetyl-D-mannosamine undergoes a NAD dependent dehydrogenation through a UDP-N-acetyl-D-mannosamine dehydrogenase, releasing NADH, a hydrogen ion and a UDP-N-Acetyl-alpha-D-mannosaminuronate, This compound is then used in the production of enterobacterial common antigens. UDP-N-Acetyl-alpha-D-glucosamine-enolpyruvate is reduced through a NADPH dependent UDP-N-acetylenolpyruvoylglucosamine reductase, releasing a NADP and a UDP-N-acetyl-alpha-D-muramate. This compound is involved in the D-glutamine and D-glutamate metabolism.